filtered-Reactions.tbl (DriesClose/Validation-PaRMMoSaHN): cyanide detoxification I
Organism: an organism or community that the file does not name
3 reactions and 1 gene.

reaction | equation | compartment | EC | gene rule | PMID
Cysteine hydrogen-sulfide-lyase (adding HCN) | HCN + Cysteine <-> H+ + H2S + L-3-Cyanoalanine | cytosol | 4.4.1.9 | KMAKEL_12665 | -
L-cysteine hydrogen-sulfide-lyase (adding HCN) | L-Cysteine + HCN -> H+ + H2S + L-3-Cyanoalanine | cytosol | 4.4.1.9 | KMAKEL_12665 | -
Cysteine hydrogen-sulfide-lyase (adding HCN) | HCN + D-Cysteine -> H+ + H2S + L-3-Cyanoalanine | cytosol | 4.4.1.9 | KMAKEL_12665 | -